Cardiolipin Biosynthesis CL(i-14:0/i-17:0/a-13:0/i-18:0) (SMP0063294, PW064253)

Organism: Homo sapiens
Category: Disease

Description:
Cardiolipin (CL) is an important component of the inner mitochondrial membrane where it constitutes about 20% of the total lipid composition. It is essential for the optimal function of numerous enzymes that are involved in mitochondrial energy metabolism. (Wikipedia) Cardiolipin biosynthesis occurs mainly in the mitochondria, but there also exists an alternative synthesis route for CDP-diacylglycerol that takes place in the endoplasmic reticulum. This second route may supplement this pathway. All membrane-localized enzymes are coloured dark green in the image. First, dihydroxyacetone phosphate (or glycerone phosphate) from glycolysis is used by the cytosolic enzyme glycerol-3-phosphate dehydrogenase [NAD(+)] to synthesize sn-glycerol 3-phosphate. Second, the mitochondrial outer membrane enzyme glycerol-3-phosphate acyltransferase esterifies an acyl-group to the sn-1 position of sn-glycerol 3-phosphate to form 1-acyl-sn-glycerol 3-phosphate (lysophosphatidic acid or LPA). Third, the enzyme 1-acyl-sn-glycerol-3-phosphate acyltransferase converts LPA into phosphatidic acid (PA or 1,2-diacyl-sn-glycerol 3-phosphate) by esterifying an acyl-group to the sn-2 position of the glycerol backbone. PA is then transferred to the inner mitochondrial membrane to continue cardiolipin synthesis. Fourth, magnesium-dependent phosphatidate cytidylyltransferase catalyzes the conversion of PA into CDP-diacylglycerol. Fifth, CDP-diacylglycerol--glycerol-3-phosphate 3-phosphatidyltransferase synthesizes phosphatidylglycerophosphate (PGP). Sixth, phosphatidylglycerophosphatase and protein-tyrosine phosphatase dephosphorylates PGP to form phosphatidylglycerol (PG). Last, cardiolipin synthase catalyzes the synthesis of cardiolipin by transferring a phosphatidyl group from a second CDP-diacylglycerol to PG. It requires a divalent metal cation cofactor. Newly synthesized cardiolipins undergo remodeling, a process carried out by the enzyme tafazzin. A mutated tafazzin gene disrupts this post-synthetic remodeling and causes Barth syndrome (BTHS), an X-linked human disease (PMID: 16973164). BTHS patients seem to lack acyl specificity and consequently, many potential cardiolipin species can exist (PMID: 16226238).

Reactions:
1. NADH + Dihydroxyacetone phosphate + Hydrogen Ion => NAD + Glycerol 3-phosphate; catalysed by Glycerol-3-phosphate dehydrogenase [NAD(+)], cytoplasmic (GPD1)
2. Isotetradecanoyl-CoA + Glycerol 3-phosphate => Coenzyme A + LPA(i-14:0/0:0); catalysed by Glycerol-3-phosphate acyltransferase 1, mitochondrial (GPAM)
3. LPA(i-14:0/0:0) + Isoheptadecanoyl-CoA => Coenzyme A + PA(i-14:0/i-17:0); catalysed by 1-acyl-sn-glycerol-3-phosphate acyltransferase epsilon (AGPAT5)
4. Cytidine triphosphate + PA(i-14:0/i-17:0) => CDP-DG(i-14:0/i-17:0) + Pyrophosphate; catalysed by Phosphatidate cytidylyltransferase 2 (CDS2); EC 2.7.7.41
5. CDP-DG(i-14:0/i-17:0) + Glycerol 3-phosphate => Cytidine monophosphate + PGP(i-14:0/i-17:0); catalysed by CDP-diacylglycerol--glycerol-3-phosphate 3-phosphatidyltransferase, mitochondrial (PGS1); EC 2.7.8.5
6. PGP(i-14:0/i-17:0) + Water => PG(i-14:0/i-17:0) + Phosphate; catalysed by Phosphatidylglycerophosphatase and protein-tyrosine phosphatase 1 (PTPMT1)
7. CDP-DG(a-13:0/i-18:0) + PG(i-14:0/i-17:0) => Cytidine monophosphate + CL(i-14:0/i-17:0/a-13:0/i-18:0); catalysed by Cardiolipin synthase (CRLS1)

Linked pathways:
Glycolysis via Dihydroxyacetone phosphate

Proteins:
Phosphatidate cytidylyltransferase 2 (CDS2, O95674); Cardiolipin synthase (CRLS1, Q9UJA2); CDP-diacylglycerol--glycerol-3-phosphate 3-phosphatidyltransferase, mitochondrial (PGS1, Q32NB8); Glycerol-3-phosphate acyltransferase 1, mitochondrial (GPAM, Q9HCL2); Glycerol-3-phosphate dehydrogenase [NAD(+)], cytoplasmic (GPD1, P21695); Phosphatidylglycerophosphatase and protein-tyrosine phosphatase 1 (PTPMT1, Q8WUK0); 1-acyl-sn-glycerol-3-phosphate acyltransferase epsilon (AGPAT5, Q9NUQ2)

Metabolites:
CDP-DG(a-13:0/i-18:0); CDP-DG(i-14:0/i-17:0); CL(i-14:0/i-17:0/a-13:0/i-18:0); Coenzyme A; Cytidine monophosphate; Cytidine triphosphate; Dihydroxyacetone phosphate; Glycerol 3-phosphate; Hydrogen Ion; Isoheptadecanoyl-CoA; Isotetradecanoyl-CoA; LPA(i-14:0/0:0); NAD; NADH; PA(i-14:0/i-17:0); PG(i-14:0/i-17:0); PGP(i-14:0/i-17:0); Phosphate; Pyrophosphate; Water

References:
PMID 16678169, PMID 21173190, PMID 22409430, PMID 18238778, PMID 16460752, PMID 24549054, PMID 7772607, PMID 14702039, PMID 17974005